Path2Models BMID000000141741: Amino sugar and nucleotide sugar metabolism
Organism: Salmonella enterica subsp. enterica serovar Typhi str. CT18
54 reactions and 80 genes.
The model assigns no subsystems; reactions are grouped by the KEGG pathway of their KEGG reaction, so a group may be only a fragment of its pathway. Arrows are two-way because the pipeline did not curate directions.

- H(+) + GDP-4-dehydro-6-deoxy-alpha-D-mannose(2-) + NADPH ⇌ GDP-beta-L-fucose(2-) + NADP(+) in the intracellular. GDP-L-fucose:NADP+ 4-oxidoreductase (3,5-epimerizing) (EC 1.1.1.271), encoded by STY2320.
- H(+) + UDP-N-acetyl-3-O-(1-carboxylatovinyl)-alpha-D-glucosamine + NADPH ⇌ NADP(+) + UDP-N-acetyl-alpha-D-muramate in the intracellular. UDP-N-acetylmuramate:NADP+ oxidoreductase (EC 1.1.1.158), encoded by STY3742 or MetaCyc_GH9O_5114_MONOMER.
- H(+) + CDP-4-dehydro-3,6-dideoxy-D-glucose(2-) + NADPH ⇌ NADP(+) + CDP-3,6-dideoxy-D-glucose(2-) in the intracellular. R04265 (EC 1.1.1.342), encoded by STY2299.
- CDP-3,6-dideoxy-D-mannose(2-) ⇌ CDP-3,6-dideoxy-D-glucose(2-) in the intracellular. CDP-3,6-dideoxy-D-glucose 2-epimerase (EC 5.1.3.10), encoded by STY2298.
- H(+) + CDP-4-dehydro-6-deoxy-D-glucose(2-) + NADPH ⇌ CDP-4-dehydro-3,6-dideoxy-D-glucose(2-) + H2O + NADP(+) in the intracellular. CDP-4-dehydro-3,6-dideoxy-D-glucose:NADP+ 3-oxydoreductase (EC 1.17.1.1), encoded by STY2300 or STY2303.
- H(+) + NADH(2-) + CDP-4-dehydro-6-deoxy-D-glucose(2-) ⇌ CDP-4-dehydro-3,6-dideoxy-D-glucose(2-) + H2O + NAD(+) in the intracellular. CDP-4-dehydro-3,6-dideoxy-D-glucose:NAD+ 3-oxydoreductase (EC 1.17.1.1), encoded by STY2300 or STY2303.
- H2O + UDP-D-glucose(2-) + 2 NAD(+) ⇌ 3 H(+) + 2 NADH(2-) + UDP-alpha-D-glucuronate(3-) in the intracellular. UDP-glucose:NAD+ 6-oxidoreductase (EC 1.1.1.22), encoded by STY2289.
- H2O + 2 NAD(+) + UDP-N-acetyl-alpha-D-mannosamine ⇌ 3 H(+) + 2 NADH(2-) + UDP-N-acetyl-alpha-D-mannosaminouronate in the intracellular. UDP-N-acetyl-D-mannosamine:NAD+ 1-oxidoreductase (EC 1.1.1.336), encoded by STY3634.
- H(+) + NADH(2-) + UDP-N-acetyl-3-O-(1-carboxylatovinyl)-alpha-D-glucosamine ⇌ UDP-N-acetyl-alpha-D-muramate + NAD(+) in the intracellular. UDP-N-acetylmuramate:NADP+ oxidoreductase (EC 1.1.1.158), encoded by STY3742.
- H2O + 2 NAD(+) + UDP-N-acetyl-alpha-D-galactosamine ⇌ 2 H(+) + H(+) + 2 NADH(2-) + UDP-N-2-acetamido-2-deoxy-alpha-D-glucuronate in the intracellular. R06894 (EC 1.1.1.-), encoded by STY4661.
- NAD(+) + UDP-alpha-D-glucuronate(3-) ⇌ NADH(2-) + CO(2) + UDP-beta-L-threo-pentopyranos-4-ulose(2-) in the intracellular. R07658 (EC 1.1.1.305), encoded by STY2529 or MetaCyc_GH9O_680_MONOMER.
- UDP-4-amino-4-deoxy-beta-L-arabinose + 2-oxoglutarate ⇌ UDP-beta-L-threo-pentopyranos-4-ulose(2-) + L-glutamate in the intracellular. R07659 (EC 2.6.1.87), encoded by STY2527 or MetaCyc_GH9O_682_MONOMER.
- L-glutamine zwitterion + beta-D-fructofuranose 6-phosphate(2-) ⇌ 2-ammonio-2-deoxy-D-glucopyranose 6-phosphate(1-) + L-glutamate in the intracellular. L-glutamine:D-fructose-6-phosphate isomerase (deaminating) (EC 2.6.1.16), encoded by STY3917 or STY0722 or STY1261 or MetaCyc_GH9O_4792_MONOMER.
- H2O + 2-ammonio-2-deoxy-D-glucopyranose 6-phosphate(1-) ⇌ NH4(+) + beta-D-fructofuranose 6-phosphate(2-) in the intracellular. D-glucosamine-6-phosphate aminohydrolase (ketol isomerizing) (EC 3.5.99.6), encoded by STY0722 or STY1261 or STY3917 or MetaCyc_GH9O_2855_MONOMER.
- beta-D-fructofuranose 6-phosphate(2-) ⇌ alpha-D-glucose 6-phosphate(2-) in the intracellular. alpha-D-Glucose 6-phosphate ketol-isomerase (EC 5.3.1.9), encoded by STY4417 or MetaCyc_GH9O_5189_MONOMER.
- 2 H(+) + alpha-D-glucose 6-phosphate(2-) + Protein histidine ⇌ D-glucopyranose + Protein N(pi)-phospho-L-histidine in the intracellular. Protein-N(pai)-phosphohistidine:sugar N(pai)-phosphotransferase (EC 2.7.1.69), encoded by STY1242 or STY2670.
- 2 H(+) + D-mannopyranose 6-phosphate(2-) + Protein histidine ⇌ D-mannopyranose + Protein N(pi)-phospho-L-histidine in the intracellular. Protein-N(pai)-phosphohistidine:sugar N(pai)-phosphotransferase (EC 2.7.1.69), encoded by STY1959 or STY1960 or STY1961 or STY4013 or STY4014 or STY4015 or STY4016.
- 2 H(+) + N-acetyl-beta-muramate 6-phosphate + Protein histidine ⇌ N-acetylmuramate + Protein N(pi)-phospho-L-histidine in the intracellular. Protein-N(pai)-phosphohistidine:sugar N(pai)-phosphotransferase (EC 2.7.1.69), encoded by STY2670.
- 2 H(+) + N-acetyl-D-glucosamine 6-phosphate + Protein histidine ⇌ N-acetyl-D-glucosamine + Protein N(pi)-phospho-L-histidine in the intracellular. Protein-N(pai)-phosphohistidine:sugar N(pai)-phosphotransferase (EC 2.7.1.69), encoded by STY0723.
- H(+) + N-acetyl-D-glucosamine 6-phosphate + ADP ⇌ N-acetyl-D-glucosamine + ATP in the intracellular. D-Mannitol:NAD+ 2-oxidoreductase (EC 2.7.1.59), encoded by STY1260.
- N,N'-diacetylchitobiose + H2O ⇌ 2 N-acetyl-D-glucosamine in the intracellular. chitobiose N-acetylglucosaminohydrolase (EC 3.2.1.52), encoded by STY1249 or MetaCyc_GH9O_2310_MONOMER.
- H(+) + D-mannopyranose 6-phosphate(2-) + ADP ⇌ D-mannopyranose + ATP in the intracellular. ATP:D-mannose 6-phosphotransferase (EC 2.7.1.1, 2.7.1.7), encoded by STY1959 or STY1960 or STY1961 or STY4013 or STY4014 or STY4015 or STY4016.
- alpha-D-glucose 6-phosphate(2-) ⇌ alpha-D-glucose 1-phosphate(2-) in the intracellular. alpha-D-Glucose 1-phosphate 1,6-phosphomutase (EC 5.4.2.10, 5.4.2.2, 5.4.2.5, 5.4.2.6, 5.4.2.8), encoded by STY0736 or MetaCyc_GH9O_2836_MONOMER.
- H(+) + diphosphate(3-) + UDP-D-glucose(2-) ⇌ H(+) + UTP (3-) + alpha-D-glucose 1-phosphate(2-) in the intracellular. UTP:alpha-D-glucose-1-phosphate uridylyltransferase (EC 2.7.7.9), encoded by STY1298 or STY2308 or MetaCyc_GH9O_930_MONOMER or MetaCyc_GH9O_1487_MONOMER.
- alpha-D-galactose 1-phosphate(2-) + UDP-D-glucose(2-) ⇌ alpha-D-glucose 1-phosphate(2-) + UDP-alpha-D-galactose in the intracellular. UDP-glucose:alpha-D-galactose-1-phosphate uridylyltransferase (EC 2.7.7.12), encoded by STY0808 or MetaCyc_GH9O_2743_MONOMER.
- H(+) + diphosphate(3-) + CDP-D-glucose(2-) ⇌ H(+) + CTP(3-) + alpha-D-glucose 1-phosphate(2-) in the intracellular. CTP:alpha-D-glucose-1-phosphate cytidylyltransferase (EC 2.7.7.33), encoded by STY2302.
- H(+) + ATP + alpha-D-glucose 1-phosphate(2-) ⇌ diphosphate(3-) + ADP-D-glucose in the intracellular. ATP:alpha-D-glucose-1-phosphate adenylyltransferase (EC 2.7.7.27), encoded by STY4274 or MetaCyc_GH9O_4380_MONOMER.
- H(+) + GTP + alpha-D-mannose 1-phosphate(2-) ⇌ diphosphate(3-) + GDP-alpha-D-mannose in the intracellular. GTP:alpha-D-mannose-1-phosphate guanylyltransferase (EC 2.7.7.13), encoded by STY2293 or STY2317 or MetaCyc_GH9O_923_MONOMER.
- H2O + GDP-4-dehydro-6-deoxy-alpha-D-mannose(2-) ⇌ GDP-alpha-D-mannose in the intracellular. GDP-mannose 4,6-hydro-lyase (GDP-4-dehydro-6-deoxy-D-mannose-forming) (EC 4.2.1.47), encoded by STY2321.
- H(+) + GDP-alpha-D-mannose + phosphate ⇌ H(+) + GDP(2-) + alpha-D-mannose 1-phosphate(2-) in the intracellular. GDP:D-mannose-1-phosphate guanylyltransferase (EC 2.7.7.22), encoded by STY2293 or STY2317.
- alpha-D-mannose 1-phosphate(2-) ⇌ D-mannopyranose 6-phosphate(2-) in the intracellular. D-mannose 6-phosphate 1,6-phosphomutase (EC 5.4.2.8), encoded by STY2292 or STY2316 or MetaCyc_GH9O_924_MONOMER.
- beta-D-fructofuranose 6-phosphate(2-) ⇌ D-mannopyranose 6-phosphate(2-) in the intracellular. D-mannose-6-phosphate aldose-ketose-isomerase (EC 5.3.1.8), encoded by STY1655 or MetaCyc_GH9O_1849_MONOMER.
- H(+) + diphosphate(3-) + UDP-N-acetyl-alpha-D-glucosamine(2-) ⇌ H(+) + UTP (3-) + N-acetyl-alpha-D-glucosamine 1-phosphate(2-) in the intracellular. UTP:N-acetyl-alpha-D-glucosamine-1-phosphate uridylyltransferase (EC 2.7.7.23), encoded by STY3916 or MetaCyc_GH9O_4793_MONOMER.
- H(+) + CoA + N-acetyl-alpha-D-glucosamine 1-phosphate(2-) ⇌ acetyl-CoA(4-) + alpha-D-glucosamine 1-phosphate(1-) in the intracellular. Acetyl-CoA:D-glucosamine-1-phosphate N-acetyltransferase (EC 2.3.1.157), encoded by STY3916 or MetaCyc_GH9O_4793_MONOMER.
- H(+) + CoA + N-acetyl-D-glucosamine 6-phosphate ⇌ acetyl-CoA(4-) + 2-ammonio-2-deoxy-D-glucopyranose 6-phosphate(1-) in the intracellular. acetyl-CoA:D-glucosamine-6-phosphate N-acetyltransferase (EC 2.3.1.4), encoded by STY0721.
- H2O + N-acetyl-D-glucosamine 6-phosphate ⇌ acetate + 2-ammonio-2-deoxy-D-glucopyranose 6-phosphate(1-) in the intracellular. N-Acetyl-D-glucosamine-6-phosphate amidohydrolase (EC 3.5.1.25), encoded by STY0721 or MetaCyc_GH9O_2856_MONOMER.
- alpha-D-glucosamine 1-phosphate(1-) ⇌ 2-ammonio-2-deoxy-D-glucopyranose 6-phosphate(1-) in the intracellular. D-Glucosamine 1-phosphate 1,6-phosphomutase (EC 5.4.2.10, 5.4.2.2), encoded by STY3472 or MetaCyc_GH9O_4098_MONOMER.
- H(+) + diphosphate(3-) + UDP-alpha-D-galactose ⇌ H(+) + UTP (3-) + alpha-D-galactose 1-phosphate(2-) in the intracellular. UTP:alpha-D-galactose-1-phosphate uridylyltransferase (EC 2.7.7.10), encoded by STY0808 or MetaCyc_GH9O_2743_MONOMER.
- H(+) + alpha-D-galactose 1-phosphate(2-) + ADP ⇌ ATP + D-galactopyranose in the intracellular. ATP:D-galactose 1-phosphotransferase (EC 2.7.1.6), encoded by STY0807.
- UDP-D-glucose(2-) ⇌ UDP-alpha-D-galactose in the intracellular. UDP-glucose 4-epimerase (EC 5.1.3.2), encoded by STY0809 or MetaCyc_GH9O_2742_MONOMER.
- H(+) + alpha-D-glucose 6-phosphate(2-) + ADP ⇌ ATP + alpha-D-glucose in the intracellular. ATP:alpha-D-glucose 6-phosphotransferase (EC 2.7.1.1, 2.7.1.2), encoded by STY2644.
- an oligophosphate + alpha-D-glucose ⇌ an oligophosphate + alpha-D-glucose 6-phosphate(2-) in the intracellular. Polyphosphate:D-glucose 6-phosphotransferase (EC 2.7.1.63), encoded by STY2644.
- H(+) + ADP + beta-D-fructofuranose 6-phosphate(2-) ⇌ beta-D-fructofuranose + ATP in the intracellular. ATP:D-fructose 6-phosphotransferase (EC 2.7.1.1, 2.7.1.4), encoded by STY0426 or STY3804.
- H2O + UDP-N-acetyl-alpha-D-glucosamine(2-) ⇌ H(+) + UDP + N-acetyl-alpha-D-mannosamine in the intracellular. UDP-N-acetyl-D-glucosamine 2-epimerase (EC 3.2.1.-, 3.2.1.183, 5.1.3.14), encoded by STY3635.
- H(+) + N-acetyl-D-mannosamine-6-phosphate + ADP ⇌ ATP + N-acetyl-alpha-D-mannosamine in the intracellular. ATP:N-acyl-D-mannosamine 6-phosphotransferase (EC 2.7.1.59, 2.7.1.60), encoded by STY3516.
- pyruvate + N-acetyl-alpha-D-mannosamine ⇌ N-acetylneuraminate in the intracellular. D-Mannitol:NAD+ 2-oxidoreductase (EC 4.1.3.3), encoded by STY3520.
- H(+) + UDP-4-deoxy-4-formamido-beta-L-arabinose + (6S)-5,6,7,8-tetrahydrofolate ⇌ UDP-4-amino-4-deoxy-beta-L-arabinose + 10-formyltetrahydrofolate(2-) in the intracellular. R07660 (EC 2.1.2.13), encoded by STY2529 or MetaCyc_GH9O_680_MONOMER.
- UDP-4-deoxy-4-formamido-beta-L-arabinose + ditrans,octacis-undecaprenyl phosphate ⇌ 4-deoxy-4-formamido-alpha-L-arabinopyranosyl di-trans,octa-cis-undecaprenyl phosphate + UDP in the intracellular. UDP-4-deoxy-4-formamido-L-arabinose:undecaprenyl-phosphate 4-deoxy-4-formamido-L-arabinosyltransferase (EC 2.4.2.-, 2.7.8.30, 2.7.8.-), encoded by STY2528.
- UDP-N-acetyl-alpha-D-glucosamine(2-) ⇌ UDP-N-acetyl-alpha-D-mannosamine in the intracellular. UDP-N-acetyl-D-glucosamine 2-epimerase (EC 5.1.3.14), encoded by STY3635 or MetaCyc_GH9O_4855_MONOMER.
- UDP-N-acetyl-alpha-D-glucosamine(2-) ⇌ UDP-N-acetyl-alpha-D-galactosamine in the intracellular. UDP-N-acetyl-D-glucosamine 4-epimerase (EC 5.1.3.2, 5.1.3.7), encoded by STY4660.
- UDP-N-acetyl-alpha-D-glucosamine(2-) + phosphoenolpyruvate ⇌ UDP-N-acetyl-3-O-(1-carboxylatovinyl)-alpha-D-glucosamine + phosphate in the intracellular. Phosphoenolpyruvate:UDP-N-acetyl-D-glucosamine 1-carboxyvinyl-transferase (EC 2.5.1.7), encoded by STY3486 or MetaCyc_GH9O_4114_MONOMER.
- N-acetyl-D-glucosamine 6-phosphate ⇌ N-acetyl-D-mannosamine-6-phosphate in the intracellular. N-Acetyl-D-glucosamine 6-phosphate 2-epimerase (EC 5.1.3.9), encoded by STY1166 or MetaCyc_GH9O_2408_MONOMER or MetaCyc_GH9O_4151_MONOMER.
- (R)-lactate + N-acetyl-D-glucosamine 6-phosphate ⇌ N-acetyl-beta-muramate 6-phosphate + H2O in the intracellular. N-acetylmuramate 6-phosphate hydro-lyase (N-acetyl-D-glucosamine 6-phosphate forming) (EC 4.2.1.126), encoded by STY2817 or MetaCyc_GH9O_353_MONOMER.
- CDP-4-dehydro-6-deoxy-D-glucose(2-) + H2O ⇌ CDP-D-glucose(2-) in the intracellular. CDPglucose 4,6-hydro-lyase (EC 4.2.1.45), encoded by STY2301.